SRR9205533.asm1 (Gibbons-Lab/2021_microbiome_course_data): Pentose phosphate pathway
Organism: an organism or community that the file does not name
12 reactions and 10 genes.
The model file names no subsystems; reactions are grouped by the subsystem or pathway that their identifiers have in BiGG, VMH, KEGG or MetaCyc, so a group may be only a fragment of its pathway.

reaction | equation | compartment | EC | gene rule | PMID
G6PDH2r: Glucose 6-phosphate dehydrogenase | D-Glucose 6-phosphate + NADP+ <-> 6-phospho-D-glucono-1,5-lactone + H+ + NADPH | cytosol | 1.1.1.363, 1.1.1.49 | - | -
PGL: 6-phosphogluconolactonase | 6-phospho-D-glucono-1,5-lactone + H2O -> 6-Phospho-D-gluconate + H+ | cytosol | 3.1.1.31 | k141_29_56 | -
EDD: 6-phosphogluconate dehydratase | 6-Phospho-D-gluconate -> 2-Dehydro-3-deoxy-D-gluconate 6-phosphate + H2O | cytosol | 4.2.1.12 | k141_37_32 | -
EDA: 2-dehydro-3-deoxy-phosphogluconate aldolase | 2-Dehydro-3-deoxy-D-gluconate 6-phosphate -> Glyceraldehyde 3-phosphate + Pyruvate | cytosol | 4.1.2.14, 4.1.2.55 | - | -
TALA: Transaldolase | Glyceraldehyde 3-phosphate + Sedoheptulose 7-phosphate <-> D-Erythrose 4-phosphate + D-Fructose 6-phosphate | cytosol | 2.2.1.2 | k141_10_1 | -
FBA3: Sedoheptulose 1,7-bisphosphate D-glyceraldehyde-3-phosphate-lyase | Sedoheptulose 1,7-bisphosphate <-> Dihydroxyacetone phosphate + D-Erythrose 4-phosphate | cytosol | 4.1.2.13 | k141_55_213 | -
TKT2: Transketolase | D-Erythrose 4-phosphate + D-Xylulose 5-phosphate <-> D-Fructose 6-phosphate + Glyceraldehyde 3-phosphate | cytosol | 2.2.1.1 | k141_51_15 | -
TKT1: Transketolase | Alpha-D-Ribose 5-phosphate + D-Xylulose 5-phosphate <-> Glyceraldehyde 3-phosphate + Sedoheptulose 7-phosphate | cytosol | 2.2.1.1 | k141_51_15 | -
PFK_3: Phosphofructokinase (s7p) | ATP + Sedoheptulose 7-phosphate -> ADP + H+ + Sedoheptulose 1,7-bisphosphate | cytosol | 2.7.1.11 | k141_40_144 or k141_4_108 | -
G6PI: Glucose 6 phosphate isomerase | D-Glucose 6-phosphate <-> Beta D glucose 6 phosphate | cytosol | 5.1.3.15, 5.3.1.9 | k141_4_5 | -
RPI: Ribose-5-phosphate isomerase | Alpha-D-Ribose 5-phosphate <-> D-Ribulose 5-phosphate | cytosol | 5.3.1.6 | k141_38_46 | -
RPE: Ribulose 5-phosphate 3-epimerase | D-Ribulose 5-phosphate <-> D-Xylulose 5-phosphate | cytosol | 5.1.3.1 | k141_38_17 | -

Genes: k141_37_32, k141_55_213, k141_4_5, k141_40_144, k141_4_108, k141_29_56, k141_38_17, k141_38_46, k141_10_1, k141_51_15